One subsystem of Path2Models BMID000000140304, a genome-scale metabolic model of Granulibacter bethesdensis (strain ATCC BAA-1260 / CGDNIH1): 26 reactions and 33 genes.
The model assigns no subsystems; reactions are grouped by the KEGG pathway of their KEGG reaction, so a group may be only a fragment of its pathway. Arrows are two-way because the pipeline did not curate directions.

1. oxalosuccinate carboxy-lyase (2-oxoglutarate-forming), EC 1.1.1.41, 1.1.1.42, 4.1.1.-
   H(+) + oxalatosuccinate(3-) <=> CO(2) + 2-oxoglutarate  (intracellular)
   Genes: GbCGDNIH1_1366 or GbCGDNIH1_2050 or MetaCyc_GHON_2100_MONOMER

2. R00621, EC 1.2.4.2
   2 H(+) + 2-oxoglutarate + Thiamine diphosphate <=> CO(2) + 3-Carboxy-1-hydroxypropyl-ThPP  (intracellular)
   Genes: GbCGDNIH1_2068 or GbCGDNIH1_1187 or GbCGDNIH1_2066 or GbCGDNIH1_2067

3. R03316, EC 1.2.4.2
   [Dihydrolipoyllysine-residue succinyltransferase] S-succinyldihydrolipoyllysine + Thiamine diphosphate <=> 3-Carboxy-1-hydroxypropyl-ThPP + Enzyme N6-(lipoyl)lysine  (intracellular)
   Genes: GbCGDNIH1_2068 or GbCGDNIH1_1187 or GbCGDNIH1_2066 or GbCGDNIH1_2067

4. R03270, EC 1.2.4.1
   H(+) + [Dihydrolipoyllysine-residue acetyltransferase] S-acetyldihydrolipoyllysine + Thiamine diphosphate <=> 2-Hydroxyethyl-ThPP + Enzyme N6-(lipoyl)lysine  (intracellular)
   Genes: GbCGDNIH1_1183 or GbCGDNIH1_1184 or GbCGDNIH1_1185 or GbCGDNIH1_1187 or GbCGDNIH1_2066

5. pyruvate:thiamin diphosphate acetaldehydetransferase (decarboxylating), EC 1.2.4.1, 2.2.1.6, 4.1.1.1
   H(+) + H(+) + pyruvate + Thiamine diphosphate <=> CO(2) + 2-Hydroxyethyl-ThPP  (intracellular)
   Genes: GbCGDNIH1_1183 or GbCGDNIH1_1184 or GbCGDNIH1_1480 or GbCGDNIH1_1481 or GbCGDNIH1_1185 or GbCGDNIH1_1187 or GbCGDNIH1_2066 or MetaCyc_GHON_2405_MONOMER or MetaCyc_GHON_1217_MONOMER or MetaCyc_GHON_1218_MONOMER

6. Isocitrate:NAD+ oxidoreductase (decarboxylating), EC 1.1.1.286, 1.1.1.41
   NAD(+) + isocitrate(3-) <=> NADH(2-) + CO(2) + 2-oxoglutarate  (intracellular)
   Genes: GbCGDNIH1_2050 or GbCGDNIH1_1366

7. 2-oxoglutarate:ferredoxin oxidoreductase (decarboxylating), EC 1.2.7.3
   2 H(+) + CO(2) + 2 reduced ferredoxin + succinyl-CoA(5-) <=> CoA + 2 oxidized ferredoxin + 2-oxoglutarate  (intracellular)
   Genes: GbCGDNIH1_1187 or GbCGDNIH1_2066 or GbCGDNIH1_2067 or GbCGDNIH1_2068

8. pyruvate:ferredoxin 2-oxidoreductase (CoA-acetylating), EC 1.2.7.-, 1.2.7.1
   H(+) + CO(2) + reduced ferredoxin + acetyl-CoA(4-) <=> CoA + oxidized ferredoxin + pyruvate  (intracellular)
   Genes: GbCGDNIH1_1183 or GbCGDNIH1_1184 or GbCGDNIH1_1185 or GbCGDNIH1_1187 or GbCGDNIH1_2066

9. Pyruvate:carbon-dioxide ligase (ADP-forming), EC 6.4.1.1
   pyruvate + ATP + bicarbonate <=> H(+) + oxaloacetate + ADP + phosphate  (intracellular)

10. acetyl-CoA:oxaloacetate C-acetyltransferase (thioester-hydrolysing), EC 2.3.3.1, 2.3.3.3, 4.1.3.7
   H2O + acetyl-CoA(4-) + oxaloacetate <=> H(+) + CoA + citrate  (intracellular)
   Genes: GbCGDNIH1_0896 or MetaCyc_GHON_918_MONOMER

11. citrate hydro-lyase (cis-aconitate-forming), EC 4.2.1.3, 4.2.1.4
   H2O + cis-aconitate(3-) <=> citrate  (intracellular)
   Genes: GbCGDNIH1_0404 or MetaCyc_GHON_415_MONOMER

12. acetyl-CoA:oxaloacetate C-acetyltransferase [(pro-S)-carboxymethyl-forming, ADP-phosphorylating], EC 2.3.3.8, 4.1.3.6
   CoA + citrate + ATP <=> acetyl-CoA(4-) + oxaloacetate + ADP + phosphate  (intracellular)
   Genes: GbCGDNIH1_0896

13. acetyl-CoA:enzyme N6-(dihydrolipoyl)lysine S-acetyltransferase, EC 2.3.1.12
   dihydrolipoylprotein + acetyl-CoA(4-) <=> CoA + [Dihydrolipoyllysine-residue acetyltransferase] S-acetyldihydrolipoyllysine  (intracellular)
   Genes: GbCGDNIH1_1185 or GbCGDNIH1_1183 or GbCGDNIH1_1184 or GbCGDNIH1_1187 or GbCGDNIH1_2066

14. (S)-malate:NAD+ oxidoreductase, EC 1.1.1.299, 1.1.1.37, 1.1.1.38
   H(+) + NADH(2-) + oxaloacetate <=> NAD(+) + (S)-malate  (intracellular)
   Genes: GbCGDNIH1_2071 or MetaCyc_GHON_2121_MONOMER

15. (S)-malate hydro-lyase (fumarate-forming), EC 4.2.1.2
   H2O + fumarate(2-) <=> (S)-malate  (intracellular)
   Genes: GbCGDNIH1_1041 or GbCGDNIH1_1807 or MetaCyc_GHON_1070_MONOMER or MetaCyc_GHON_1854_MONOMER

16. enzyme N6-(dihydrolipoyl)lysine:NAD+ oxidoreductase, EC 1.8.1.4
   H(+) + NADH(2-) + Enzyme N6-(lipoyl)lysine <=> dihydrolipoylprotein + NAD(+)  (intracellular)
   Genes: GbCGDNIH1_1187 or GbCGDNIH1_2066 or GbCGDNIH1_2067 or GbCGDNIH1_2068 or GbCGDNIH1_1183 or GbCGDNIH1_1184 or GbCGDNIH1_1185

17. succinyl-CoA:enzyme N6-(dihydrolipoyl)lysine S-succinyltransferase, EC 2.3.1.61
   dihydrolipoylprotein + succinyl-CoA(5-) <=> CoA + [Dihydrolipoyllysine-residue succinyltransferase] S-succinyldihydrolipoyllysine  (intracellular)
   Genes: GbCGDNIH1_2067 or GbCGDNIH1_1187 or GbCGDNIH1_2066 or GbCGDNIH1_2068

18. ATP:oxaloacetate carboxy-lyase (transphosphorylating;phosphoenolpyruvate-forming), EC 4.1.1.49
   CO(2) + ADP + phosphoenolpyruvate <=> ATP + oxaloacetate  (intracellular)
   Genes: GbCGDNIH1_0054 or GbCGDNIH1_1334

19. GTP:oxaloacetate carboxy-lyase (adding GTP;phosphoenolpyruvate-forming), EC 4.1.1.32
   H(+) + oxaloacetate + GTP <=> CO(2) + GDP(2-) + phosphoenolpyruvate  (intracellular)
   Genes: GbCGDNIH1_0054 or GbCGDNIH1_1334

20. ITP:oxaloacetate carboxy-lyase (adding ITP; phosphoenolpyruvate-forming), EC 4.1.1.32, 4.1.1.49
   H(+) + CO(2) + phosphoenolpyruvate + IDP <=> ITP(3-) + oxaloacetate  (intracellular)
   Genes: GbCGDNIH1_0054 or GbCGDNIH1_1334

21. Succinate:CoA ligase (IDP-forming), EC 6.2.1.4
   H(+) + phosphate + IDP + succinyl-CoA(5-) <=> CoA + succinate(2-) + ITP(3-)  (intracellular)
   Genes: GbCGDNIH1_2069 or GbCGDNIH1_2070

22. Succinate:CoA ligase (ADP-forming), EC 6.2.1.4, 6.2.1.5
   ADP + phosphate + succinyl-CoA(5-) <=> CoA + succinate(2-) + ATP  (intracellular)
   Genes: GbCGDNIH1_2069 or GbCGDNIH1_2070

23. Succinate:CoA ligase (GDP-forming), EC 6.2.1.4
   H(+) + CoA + succinate(2-) + GTP <=> GDP(2-) + phosphate + succinyl-CoA(5-)  (intracellular)
   Genes: GbCGDNIH1_2069 or GbCGDNIH1_2070

24. Succinate:ubiquinone oxidoreductase, EC 1.3.5.1
   succinate(2-) + Ubiquinone <=> Ubiquinol + fumarate(2-)  (intracellular)
   Genes: GbCGDNIH1_2077 or GbCGDNIH1_2078 or GbCGDNIH1_2079 or GbCGDNIH1_2080

25. Isocitrate:NADP+ oxidoreductase, EC 1.1.1.42
   H(+) + oxalatosuccinate(3-) + NADPH <=> NADP(+) + isocitrate(3-)  (intracellular)
   Genes: GbCGDNIH1_1366 or GbCGDNIH1_2050

26. isocitrate hydro-lyase (cis-aconitate-forming), EC 4.2.1.3
   H2O + cis-aconitate(3-) <=> isocitrate(3-)  (intracellular)
   Genes: GbCGDNIH1_0404

Subsystem: Citrate cycle (TCA cycle)